A KEGG organism pathway
Organism: Paramisgurnus dabryanus (large-scale loach) (Eukaryotes > Animals > Fishes > Cypriniformes) (part 1 of 13)
The steps and any description are KEGG's general ones. This genome's genes are matched to them by orthology.

Reaction sequence 1:
(1) Acetyl-[acyl-carrier protein] + Malonyl-[acyl-carrier protein] <=> Acetoacetyl-[acp]. Acetyl-[acyl-carrier protein] + Malonyl-[acyl-carrier protein] <=> Acetoacetyl-[acp] + CO2 + Acyl-carrier protein (R04355, EC 2.3.1.179, 2.3.1.85). Catalysed by fatty acid synthase, animal type: fasn (135744571); 3-oxoacyl-[acyl-carrier-protein] synthase II: oxsm (135774247).
(2) Acetoacetyl-[acp] <=> (3R)-3-Hydroxybutanoyl-[acyl-carrier protein]. (3R)-3-Hydroxybutanoyl-[acyl-carrier protein] + NADP+ <=> Acetoacetyl-[acp] + NADPH + H+ (R04533, EC 2.3.1.85, 1.1.1.-). Catalysed by fatty acid synthase, animal type: fasn; carbonyl reductase 4 / 3-oxoacyl-[acyl-carrier protein] reductase beta subunit: cbr4 (135738924).
(3) (3R)-3-Hydroxybutanoyl-[acyl-carrier protein] <=> But-2-enoyl-[acyl-carrier protein]. (3R)-3-Hydroxybutanoyl-[acyl-carrier protein] <=> But-2-enoyl-[acyl-carrier protein] + H2O (R04428, EC 2.3.1.85, 4.2.1.-). Catalysed by fatty acid synthase, animal type: fasn; 3-hydroxyacyl-thioester dehydratase, animal type: 135724460.
(4) But-2-enoyl-[acyl-carrier protein] <=> Butyryl-[acp]. Butyryl-[acp] + NADP+ <=> But-2-enoyl-[acyl-carrier protein] + NADPH + H+ (R04430, EC 2.3.1.85, 1.3.1.-). Catalysed by fatty acid synthase, animal type: fasn; mitochondrial enoyl-[acyl-carrier protein] reductase / trans-2-enoyl-CoA reductase: mecr (135728258), 135750069.
(5) Butyryl-[acp] + Malonyl-[acyl-carrier protein] <=> 3-Oxohexanoyl-[acp]. Butyryl-[acp] + Malonyl-[acyl-carrier protein] <=> 3-Oxohexanoyl-[acp] + CO2 + Acyl-carrier protein (R04952, EC 2.3.1.179, 2.3.1.85). Catalysed by fatty acid synthase, animal type: fasn; 3-oxoacyl-[acyl-carrier-protein] synthase II: oxsm.
(6) 3-Oxohexanoyl-[acp] <=> (3R)-3-Hydroxyhexanoyl-[acyl-carrier protein]. (3R)-3-Hydroxyhexanoyl-[acyl-carrier protein] + NADP+ <=> 3-Oxohexanoyl-[acp] + NADPH + H+ (R04953, EC 2.3.1.85, 1.1.1.-). Catalysed by fatty acid synthase, animal type: fasn; carbonyl reductase 4 / 3-oxoacyl-[acyl-carrier protein] reductase beta subunit: cbr4.
(7) (3R)-3-Hydroxyhexanoyl-[acyl-carrier protein] <=> trans-Hex-2-enoyl-[acp]. (3R)-3-Hydroxyhexanoyl-[acyl-carrier protein] <=> trans-Hex-2-enoyl-[acp] + H2O (R04954, EC 2.3.1.85, 4.2.1.-). Catalysed by fatty acid synthase, animal type: fasn; 3-hydroxyacyl-thioester dehydratase, animal type: 135724460.
(8) trans-Hex-2-enoyl-[acp] <=> Hexanoyl-[acp]. Hexanoyl-[acp] + NADP+ <=> trans-Hex-2-enoyl-[acp] + NADPH + H+ (R04956, EC 2.3.1.85, 1.3.1.-). Catalysed by fatty acid synthase, animal type: fasn; mitochondrial enoyl-[acyl-carrier protein] reductase / trans-2-enoyl-CoA reductase: mecr, 135750069.
(9) Hexanoyl-[acp] + Malonyl-[acyl-carrier protein] <=> 3-Oxooctanoyl-[acp]. Hexanoyl-[acp] + Malonyl-[acyl-carrier protein] <=> 3-Oxooctanoyl-[acp] + CO2 + Acyl-carrier protein (R04957, EC 2.3.1.179, 2.3.1.85). Catalysed by fatty acid synthase, animal type: fasn; 3-oxoacyl-[acyl-carrier-protein] synthase II: oxsm.
(10) 3-Oxooctanoyl-[acp] <=> (3R)-3-Hydroxyoctanoyl-[acyl-carrier protein]. (3R)-3-Hydroxyoctanoyl-[acyl-carrier protein] + NADP+ <=> 3-Oxooctanoyl-[acp] + NADPH + H+ (R04536, EC 2.3.1.85, 1.1.1.-). Catalysed by fatty acid synthase, animal type: fasn; carbonyl reductase 4 / 3-oxoacyl-[acyl-carrier protein] reductase beta subunit: cbr4.
(11) (3R)-3-Hydroxyoctanoyl-[acyl-carrier protein] <=> trans-Oct-2-enoyl-[acp]. (3R)-3-Hydroxyoctanoyl-[acyl-carrier protein] <=> trans-Oct-2-enoyl-[acp] + H2O (R04537, EC 2.3.1.85, 4.2.1.-). Catalysed by fatty acid synthase, animal type: fasn; 3-hydroxyacyl-thioester dehydratase, animal type: 135724460.
(12) trans-Oct-2-enoyl-[acp] <=> Octanoyl-[acp]. Octanoyl-[acp] + NADP+ <=> trans-Oct-2-enoyl-[acp] + NADPH + H+ (R04959, EC 2.3.1.85, 1.3.1.-). Catalysed by fatty acid synthase, animal type: fasn; mitochondrial enoyl-[acyl-carrier protein] reductase / trans-2-enoyl-CoA reductase: mecr, 135750069.
(13) Octanoyl-[acp] + Malonyl-[acyl-carrier protein] <=> 3-Oxodecanoyl-[acp]. Octanoyl-[acp] + Malonyl-[acyl-carrier protein] <=> 3-Oxodecanoyl-[acp] + CO2 + Acyl-carrier protein (R04960, EC 2.3.1.179, 2.3.1.85). Catalysed by fatty acid synthase, animal type: fasn; 3-oxoacyl-[acyl-carrier-protein] synthase II: oxsm.
(14) 3-Oxodecanoyl-[acp] <=> (3R)-3-Hydroxydecanoyl-[acyl-carrier protein]. (3R)-3-Hydroxydecanoyl-[acyl-carrier protein] + NADP+ <=> 3-Oxodecanoyl-[acp] + NADPH (R04534, EC 2.3.1.85, 1.1.1.-). Catalysed by fatty acid synthase, animal type: fasn; carbonyl reductase 4 / 3-oxoacyl-[acyl-carrier protein] reductase beta subunit: cbr4.
(15) (3R)-3-Hydroxydecanoyl-[acyl-carrier protein] <=> trans-Dec-2-enoyl-[acp]. (3R)-3-Hydroxydecanoyl-[acyl-carrier protein] <=> trans-Dec-2-enoyl-[acp] + H2O (R04535, EC 2.3.1.85, 4.2.1.-). Catalysed by fatty acid synthase, animal type: fasn; 3-hydroxyacyl-thioester dehydratase, animal type: 135724460.
(16) trans-Dec-2-enoyl-[acp] <=> Decanoyl-[acp]. Decanoyl-[acp] + NADP+ <=> trans-Dec-2-enoyl-[acp] + NADPH + H+ (R04962, EC 2.3.1.85, 1.3.1.-). Catalysed by fatty acid synthase, animal type: fasn; mitochondrial enoyl-[acyl-carrier protein] reductase / trans-2-enoyl-CoA reductase: mecr, 135750069.
(17) Decanoyl-[acp] + Malonyl-[acyl-carrier protein] <=> 3-Oxododecanoyl-[acp]. Decanoyl-[acp] + Malonyl-[acyl-carrier protein] <=> 3-Oxododecanoyl-[acp] + CO2 + Acyl-carrier protein (R04963, EC 2.3.1.179, 2.3.1.85). Catalysed by fatty acid synthase, animal type: fasn; 3-oxoacyl-[acyl-carrier-protein] synthase II: oxsm.
(18) 3-Oxododecanoyl-[acp] <=> (3R)-3-Hydroxydodecanoyl-[acyl-carrier protein]. (3R)-3-Hydroxydodecanoyl-[acyl-carrier protein] + NADP+ <=> 3-Oxododecanoyl-[acp] + NADPH + H+ (R04964, EC 2.3.1.85, 1.1.1.-). Catalysed by fatty acid synthase, animal type: fasn; carbonyl reductase 4 / 3-oxoacyl-[acyl-carrier protein] reductase beta subunit: cbr4.
(19) (3R)-3-Hydroxydodecanoyl-[acyl-carrier protein] <=> trans-Dodec-2-enoyl-[acp]. (3R)-3-Hydroxydodecanoyl-[acyl-carrier protein] <=> trans-Dodec-2-enoyl-[acp] + H2O (R04965, EC 2.3.1.85, 4.2.1.-). Catalysed by fatty acid synthase, animal type: fasn; 3-hydroxyacyl-thioester dehydratase, animal type: 135724460.
(20) trans-Dodec-2-enoyl-[acp] <=> Dodecanoyl-[acyl-carrier protein]. Dodecanoyl-[acyl-carrier protein] + NADP+ <=> trans-Dodec-2-enoyl-[acp] + NADPH + H+ (R04725, EC 2.3.1.85, 1.3.1.-). Catalysed by fatty acid synthase, animal type: fasn; mitochondrial enoyl-[acyl-carrier protein] reductase / trans-2-enoyl-CoA reductase: mecr, 135750069.
(21) Dodecanoyl-[acyl-carrier protein] + Malonyl-[acyl-carrier protein] <=> 3-Oxotetradecanoyl-[acp]. Dodecanoyl-[acyl-carrier protein] + Malonyl-[acyl-carrier protein] <=> 3-Oxotetradecanoyl-[acp] + CO2 + Acyl-carrier protein (R04726, EC 2.3.1.179, 2.3.1.85). Catalysed by fatty acid synthase, animal type: fasn; 3-oxoacyl-[acyl-carrier-protein] synthase II: oxsm.
(22) 3-Oxotetradecanoyl-[acp] <=> (3R)-3-Hydroxytetradecanoyl-[acyl-carrier protein]. (3R)-3-Hydroxytetradecanoyl-[acyl-carrier protein] + NADP+ <=> 3-Oxotetradecanoyl-[acp] + NADPH + H+ (R04566, EC 2.3.1.85, 1.1.1.-). Catalysed by fatty acid synthase, animal type: fasn; carbonyl reductase 4 / 3-oxoacyl-[acyl-carrier protein] reductase beta subunit: cbr4.
(23) (3R)-3-Hydroxytetradecanoyl-[acyl-carrier protein] <=> trans-Tetradec-2-enoyl-[acp]. (3R)-3-Hydroxytetradecanoyl-[acyl-carrier protein] <=> trans-Tetradec-2-enoyl-[acp] + H2O (R04568, EC 2.3.1.85, 4.2.1.-). Catalysed by fatty acid synthase, animal type: fasn; 3-hydroxyacyl-thioester dehydratase, animal type: 135724460.
(24) trans-Tetradec-2-enoyl-[acp] <=> Tetradecanoyl-[acp]. Tetradecanoyl-[acp] + NADP+ <=> trans-Tetradec-2-enoyl-[acp] + NADPH + H+ (R04967, EC 2.3.1.85, 1.3.1.-). Catalysed by fatty acid synthase, animal type: fasn; mitochondrial enoyl-[acyl-carrier protein] reductase / trans-2-enoyl-CoA reductase: mecr, 135750069.
(25) Tetradecanoyl-[acp] + Malonyl-[acyl-carrier protein] <=> 3-Oxohexadecanoyl-[acp]. Tetradecanoyl-[acp] + Malonyl-[acyl-carrier protein] <=> 3-Oxohexadecanoyl-[acp] + CO2 + Acyl-carrier protein (R04968, EC 2.3.1.179, 2.3.1.85). Catalysed by fatty acid synthase, animal type: fasn; 3-oxoacyl-[acyl-carrier-protein] synthase II: oxsm.
(26) 3-Oxohexadecanoyl-[acp] <=> (3R)-3-Hydroxypalmitoyl-[acyl-carrier protein]. (3R)-3-Hydroxypalmitoyl-[acyl-carrier protein] + NADP+ <=> 3-Oxohexadecanoyl-[acp] + NADPH + H+ (R04543, EC 2.3.1.85, 1.1.1.-). Catalysed by fatty acid synthase, animal type: fasn; carbonyl reductase 4 / 3-oxoacyl-[acyl-carrier protein] reductase beta subunit: cbr4.
(27) (3R)-3-Hydroxypalmitoyl-[acyl-carrier protein] <=> trans-Hexadec-2-enoyl-[acp]. (3R)-3-Hydroxypalmitoyl-[acyl-carrier protein] <=> trans-Hexadec-2-enoyl-[acp] + H2O (R04544, EC 2.3.1.85, 4.2.1.-). Catalysed by fatty acid synthase, animal type: fasn; 3-hydroxyacyl-thioester dehydratase, animal type: 135724460.
(28) trans-Hexadec-2-enoyl-[acp] <=> Hexadecanoyl-[acp]. Hexadecanoyl-[acp] + NADP+ <=> trans-Hexadec-2-enoyl-[acp] + NADPH + H+ (R04970, EC 2.3.1.85, 1.3.1.-). Catalysed by fatty acid synthase, animal type: fasn; mitochondrial enoyl-[acyl-carrier protein] reductase / trans-2-enoyl-CoA reductase: mecr, 135750069.

Reaction sequence 2:
(1) Palmitoyl-CoA <=> trans-Hexadec-2-enoyl-CoA. Palmitoyl-CoA + FAD <=> trans-Hexadec-2-enoyl-CoA + FADH2 (R01279, EC 1.3.3.6, 1.3.8.7, 1.3.8.8, 1.3.8.9). Catalysed by acyl-CoA oxidase: acox3 (135778616); acyl-CoA dehydrogenase: acadm (135766865); long-chain-acyl-CoA dehydrogenase: acadl (135746410); very long chain acyl-CoA dehydrogenase: acadvl (135730690).
(2) trans-Hexadec-2-enoyl-CoA <=> (S)-3-Hydroxyhexadecanoyl-CoA. (S)-3-Hydroxyhexadecanoyl-CoA <=> trans-Hexadec-2-enoyl-CoA + H2O (R04738, EC 4.2.1.17). Catalysed by enoyl-CoA hydratase: echs1 (135787062); enoyl-CoA hydratase / 3-hydroxyacyl-CoA dehydrogenase / 3,2-trans-enoyl-CoA isomerase: ehhadh (135731097); enoyl-CoA hydratase / long-chain 3-hydroxyacyl-CoA dehydrogenase: hadhaa (135738388), hadhab (135778094).
(3) (S)-3-Hydroxyhexadecanoyl-CoA <=> 3-Oxopalmitoyl-CoA. (S)-3-Hydroxyhexadecanoyl-CoA + NAD+ <=> 3-Oxopalmitoyl-CoA + NADH + H+ (R04737, EC 1.1.1.211, 1.1.1.35). Catalysed by 3-hydroxyacyl-CoA dehydrogenase: hadh (135785805); enoyl-CoA hydratase / 3-hydroxyacyl-CoA dehydrogenase / 3,2-trans-enoyl-CoA isomerase: ehhadh; enoyl-CoA hydratase / long-chain 3-hydroxyacyl-CoA dehydrogenase: hadhaa, hadhab.
(4) 3-Oxopalmitoyl-CoA <=> Tetradecanoyl-CoA + Acetyl-CoA. Tetradecanoyl-CoA + Acetyl-CoA <=> CoA + 3-Oxopalmitoyl-CoA (R03991, EC 2.3.1.16). Catalysed by acetyl-CoA acyltransferase 2: acaa2 (135730394); acetyl-CoA acyltransferase: hadhb (135738386); acetyl-CoA acyltransferase 1: acaa1 (135740092).
(5) Tetradecanoyl-CoA <=> trans-Tetradec-2-enoyl-CoA. Tetradecanoyl-CoA + FAD <=> trans-Tetradec-2-enoyl-CoA + FADH2 (R03990, EC 1.3.3.6, 1.3.8.7, 1.3.8.8, 1.3.8.9). Catalysed by acyl-CoA oxidase: acox3; acyl-CoA dehydrogenase: acadm; long-chain-acyl-CoA dehydrogenase: acadl; very long chain acyl-CoA dehydrogenase: acadvl.
(6) trans-Tetradec-2-enoyl-CoA <=> (S)-3-Hydroxytetradecanoyl-CoA. (S)-3-Hydroxytetradecanoyl-CoA <=> trans-Tetradec-2-enoyl-CoA + H2O (R04740, EC 4.2.1.17). Catalysed by enoyl-CoA hydratase: echs1; enoyl-CoA hydratase / 3-hydroxyacyl-CoA dehydrogenase / 3,2-trans-enoyl-CoA isomerase: ehhadh; enoyl-CoA hydratase / long-chain 3-hydroxyacyl-CoA dehydrogenase: hadhaa, hadhab.
(7) (S)-3-Hydroxytetradecanoyl-CoA <=> 3-Oxotetradecanoyl-CoA. (S)-3-Hydroxytetradecanoyl-CoA + NAD+ <=> 3-Oxotetradecanoyl-CoA + NADH (R04739, EC 1.1.1.211, 1.1.1.35). Catalysed by 3-hydroxyacyl-CoA dehydrogenase: hadh; enoyl-CoA hydratase / 3-hydroxyacyl-CoA dehydrogenase / 3,2-trans-enoyl-CoA isomerase: ehhadh; enoyl-CoA hydratase / long-chain 3-hydroxyacyl-CoA dehydrogenase: hadhaa, hadhab.
(8) 3-Oxotetradecanoyl-CoA <=> Lauroyl-CoA + Acetyl-CoA. Lauroyl-CoA + Acetyl-CoA <=> CoA + 3-Oxotetradecanoyl-CoA (R03858, EC 2.3.1.16). Catalysed by acetyl-CoA acyltransferase 2: acaa2; acetyl-CoA acyltransferase: hadhb; acetyl-CoA acyltransferase 1: acaa1.
(9) Lauroyl-CoA <=> 2-trans-Dodecenoyl-CoA. Lauroyl-CoA + FAD <=> 2-trans-Dodecenoyl-CoA + FADH2 (R03857, EC 1.3.3.6, 1.3.8.7, 1.3.8.8). Catalysed by acyl-CoA oxidase: acox3; acyl-CoA dehydrogenase: acadm; long-chain-acyl-CoA dehydrogenase: acadl.
(10) 2-trans-Dodecenoyl-CoA <=> (S)-3-Hydroxydodecanoyl-CoA. (S)-3-Hydroxydodecanoyl-CoA <=> 2-trans-Dodecenoyl-CoA + H2O (R04170, EC 4.2.1.17). Catalysed by enoyl-CoA hydratase: echs1; enoyl-CoA hydratase / 3-hydroxyacyl-CoA dehydrogenase / 3,2-trans-enoyl-CoA isomerase: ehhadh; enoyl-CoA hydratase / long-chain 3-hydroxyacyl-CoA dehydrogenase: hadhaa, hadhab.
(11) (S)-3-Hydroxydodecanoyl-CoA <=> 3-Oxododecanoyl-CoA. (S)-3-Hydroxydodecanoyl-CoA + NAD+ <=> 3-Oxododecanoyl-CoA + NADH + H+ (R04741, EC 1.1.1.211, 1.1.1.35). Catalysed by 3-hydroxyacyl-CoA dehydrogenase: hadh; enoyl-CoA hydratase / 3-hydroxyacyl-CoA dehydrogenase / 3,2-trans-enoyl-CoA isomerase: ehhadh; enoyl-CoA hydratase / long-chain 3-hydroxyacyl-CoA dehydrogenase: hadhaa, hadhab.
(12) 3-Oxododecanoyl-CoA <=> Decanoyl-CoA + Acetyl-CoA. Decanoyl-CoA + Acetyl-CoA <=> CoA + 3-Oxododecanoyl-CoA (R04742, EC 2.3.1.16). Catalysed by acetyl-CoA acyltransferase 2: acaa2; acetyl-CoA acyltransferase: hadhb; acetyl-CoA acyltransferase 1: acaa1.
(13) Decanoyl-CoA <=> trans-Dec-2-enoyl-CoA. Decanoyl-CoA + FAD <=> trans-Dec-2-enoyl-CoA + FADH2 (R04754, EC 1.3.3.6, 1.3.8.7, 1.3.8.8). Catalysed by acyl-CoA oxidase: acox3; acyl-CoA dehydrogenase: acadm; long-chain-acyl-CoA dehydrogenase: acadl.
(14) trans-Dec-2-enoyl-CoA <=> (S)-Hydroxydecanoyl-CoA. (S)-Hydroxydecanoyl-CoA <=> trans-Dec-2-enoyl-CoA + H2O (R04744, EC 4.2.1.17). Catalysed by enoyl-CoA hydratase: echs1; enoyl-CoA hydratase / 3-hydroxyacyl-CoA dehydrogenase / 3,2-trans-enoyl-CoA isomerase: ehhadh; enoyl-CoA hydratase / long-chain 3-hydroxyacyl-CoA dehydrogenase: hadhaa, hadhab.
(15) (S)-Hydroxydecanoyl-CoA <=> 3-Oxodecanoyl-CoA. (S)-Hydroxydecanoyl-CoA + NAD+ <=> 3-Oxodecanoyl-CoA + NADH + H+ (R04743, EC 1.1.1.211, 1.1.1.35). Catalysed by 3-hydroxyacyl-CoA dehydrogenase: hadh; enoyl-CoA hydratase / 3-hydroxyacyl-CoA dehydrogenase / 3,2-trans-enoyl-CoA isomerase: ehhadh; enoyl-CoA hydratase / long-chain 3-hydroxyacyl-CoA dehydrogenase: hadhaa, hadhab.
(16) 3-Oxodecanoyl-CoA <=> Octanoyl-CoA + Acetyl-CoA. Octanoyl-CoA + Acetyl-CoA <=> CoA + 3-Oxodecanoyl-CoA (R03778, EC 2.3.1.16). Catalysed by acetyl-CoA acyltransferase 2: acaa2; acetyl-CoA acyltransferase: hadhb; acetyl-CoA acyltransferase 1: acaa1.
(17) Octanoyl-CoA <=> trans-Oct-2-enoyl-CoA. Octanoyl-CoA + FAD <=> trans-Oct-2-enoyl-CoA + FADH2 (R03777, EC 1.3.3.6, 1.3.8.7, 1.3.8.8). Catalysed by acyl-CoA oxidase: acox3; acyl-CoA dehydrogenase: acadm; long-chain-acyl-CoA dehydrogenase: acadl.
(18) trans-Oct-2-enoyl-CoA <=> (S)-3-Hydroxyoctanoyl-CoA. (S)-3-Hydroxyoctanoyl-CoA <=> trans-Oct-2-enoyl-CoA + H2O (R04746, EC 4.2.1.17). Catalysed by enoyl-CoA hydratase: echs1; enoyl-CoA hydratase / 3-hydroxyacyl-CoA dehydrogenase / 3,2-trans-enoyl-CoA isomerase: ehhadh; enoyl-CoA hydratase / long-chain 3-hydroxyacyl-CoA dehydrogenase: hadhaa, hadhab.
(19) (S)-3-Hydroxyoctanoyl-CoA <=> 3-Oxooctanoyl-CoA. (S)-3-Hydroxyoctanoyl-CoA + NAD+ <=> 3-Oxooctanoyl-CoA + NADH + H+ (R04745, EC 1.1.1.211, 1.1.1.35). Catalysed by 3-hydroxyacyl-CoA dehydrogenase: hadh; enoyl-CoA hydratase / 3-hydroxyacyl-CoA dehydrogenase / 3,2-trans-enoyl-CoA isomerase: ehhadh; enoyl-CoA hydratase / long-chain 3-hydroxyacyl-CoA dehydrogenase: hadhaa, hadhab.
(20) 3-Oxooctanoyl-CoA <=> Hexanoyl-CoA + Acetyl-CoA. Hexanoyl-CoA + Acetyl-CoA <=> CoA + 3-Oxooctanoyl-CoA (R04747, EC 2.3.1.16). Catalysed by acetyl-CoA acyltransferase 2: acaa2; acetyl-CoA acyltransferase: hadhb; acetyl-CoA acyltransferase 1: acaa1.
(21) Hexanoyl-CoA <=> trans-Hex-2-enoyl-CoA. Hexanoyl-CoA + FAD <=> trans-Hex-2-enoyl-CoA + FADH2 (R04751, EC 1.3.3.6, 1.3.8.1, 1.3.8.5, 1.3.8.7, 1.3.8.8). Catalysed by acyl-CoA oxidase: acox3; butyryl-CoA dehydrogenase: acads (135744372); acyl-CoA dehydrogenase: acadm; long-chain-acyl-CoA dehydrogenase: acadl; short-chain 2-methylacyl-CoA dehydrogenase: acadsb (135758040).
(22) trans-Hex-2-enoyl-CoA <=> (S)-Hydroxyhexanoyl-CoA. (S)-Hydroxyhexanoyl-CoA <=> trans-Hex-2-enoyl-CoA + H2O (R04749, EC 4.2.1.17). Catalysed by enoyl-CoA hydratase: echs1; enoyl-CoA hydratase / 3-hydroxyacyl-CoA dehydrogenase / 3,2-trans-enoyl-CoA isomerase: ehhadh; enoyl-CoA hydratase / long-chain 3-hydroxyacyl-CoA dehydrogenase: hadhaa, hadhab.
(23) (S)-Hydroxyhexanoyl-CoA <=> 3-Oxohexanoyl-CoA. (S)-Hydroxyhexanoyl-CoA + NAD+ <=> 3-Oxohexanoyl-CoA + NADH + H+ (R04748, EC 1.1.1.211, 1.1.1.35). Catalysed by 3-hydroxyacyl-CoA dehydrogenase: hadh; enoyl-CoA hydratase / 3-hydroxyacyl-CoA dehydrogenase / 3,2-trans-enoyl-CoA isomerase: ehhadh; enoyl-CoA hydratase / long-chain 3-hydroxyacyl-CoA dehydrogenase: hadhaa, hadhab.
(24) 3-Oxohexanoyl-CoA <=> Butanoyl-CoA + Acetyl-CoA. Acetyl-CoA + Butanoyl-CoA <=> CoA + 3-Oxohexanoyl-CoA (R01177, EC 2.3.1.16, 2.3.1.9). Catalysed by acetyl-CoA C-acetyltransferase: acat2 (135738057), acat1 (135743307); acetyl-CoA acyltransferase 2: acaa2; acetyl-CoA acyltransferase: hadhb; acetyl-CoA acyltransferase 1: acaa1.
(25) Butanoyl-CoA <=> Crotonoyl-CoA. Butanoyl-CoA + FAD <=> FADH2 + Crotonoyl-CoA (R01175, EC 1.3.3.6, 1.3.8.1, 1.3.8.7). Catalysed by acyl-CoA oxidase: acox3; butyryl-CoA dehydrogenase: acads; acyl-CoA dehydrogenase: acadm; short-chain 2-methylacyl-CoA dehydrogenase: acadsb.
(26) Crotonoyl-CoA <=> (S)-3-Hydroxybutanoyl-CoA. (S)-3-Hydroxybutanoyl-CoA <=> Crotonoyl-CoA + H2O (R03026, EC 4.2.1.17). Catalysed by enoyl-CoA hydratase: echs1; enoyl-CoA hydratase / 3-hydroxyacyl-CoA dehydrogenase / 3,2-trans-enoyl-CoA isomerase: ehhadh; enoyl-CoA hydratase / long-chain 3-hydroxyacyl-CoA dehydrogenase: hadhaa, hadhab.
(27) (S)-3-Hydroxybutanoyl-CoA <=> Acetoacetyl-CoA. (S)-3-Hydroxybutanoyl-CoA + NAD+ <=> Acetoacetyl-CoA + NADH + H+ (R01975, EC 1.1.1.35). Catalysed by 3-hydroxyacyl-CoA dehydrogenase: hadh; enoyl-CoA hydratase / 3-hydroxyacyl-CoA dehydrogenase / 3,2-trans-enoyl-CoA isomerase: ehhadh.
(28) Acetoacetyl-CoA <=> Acetyl-CoA. 2 Acetyl-CoA <=> CoA + Acetoacetyl-CoA (R00238, EC 2.3.1.16, 2.3.1.9). Catalysed by acetyl-CoA C-acetyltransferase: acat2, acat1; acetyl-CoA acyltransferase 2: acaa2; acetyl-CoA acyltransferase: hadhb; acetyl-CoA acyltransferase 1: acaa1.

Reaction sequence 3:
(1) Acyl-CoA + Acetyl-CoA => 3-Oxoacyl-CoA. Acyl-CoA + Acetyl-CoA <=> CoA + 3-Oxoacyl-CoA (R00391, EC 2.3.1.16). Catalysed by acetyl-CoA acyltransferase 2: acaa2; acetyl-CoA acyltransferase: hadhb.
(2) 3-Oxoacyl-CoA => (3S)-3-Hydroxyacyl-CoA. (3S)-3-Hydroxyacyl-CoA + NAD+ <=> 3-Oxoacyl-CoA + NADH + H+ (R01778, EC 1.1.1.211, 1.1.1.35). Catalysed by 3-hydroxyacyl-CoA dehydrogenase: hadh; enoyl-CoA hydratase / long-chain 3-hydroxyacyl-CoA dehydrogenase: hadhaa, hadhab.
(3) (3S)-3-Hydroxyacyl-CoA => trans-2,3-Dehydroacyl-CoA. (3S)-3-Hydroxyacyl-CoA <=> trans-2,3-Dehydroacyl-CoA + H2O (R02685, EC 4.2.1.17). Catalysed by enoyl-CoA hydratase: echs1; enoyl-CoA hydratase / long-chain 3-hydroxyacyl-CoA dehydrogenase: hadhaa, hadhab.
(4) trans-2,3-Dehydroacyl-CoA => Acyl-CoA. Acyl-CoA + NADP+ <=> trans-2,3-Dehydroacyl-CoA + NADPH + H+ (R07162, EC 1.3.1.38). Catalysed by mitochondrial enoyl-[acyl-carrier protein] reductase / trans-2-enoyl-CoA reductase: mecr, 135750069.
(5) From the substrate of step 1: Butanoyl-CoA + Acetyl-CoA <=> 3-Oxohexanoyl-CoA. Reaction R01177 (acat2, acat1, acaa2, hadhb, acaa1), as in step 24 of reaction sequence 2.
(6) 3-Oxohexanoyl-CoA <=> (S)-Hydroxyhexanoyl-CoA. Reaction R04748 (hadh, ehhadh, hadhaa, hadhab), as in step 23 of reaction sequence 2.
(7) (S)-Hydroxyhexanoyl-CoA <=> trans-Hex-2-enoyl-CoA. Reaction R04749 (echs1, ehhadh, hadhaa, hadhab), as in step 22 of reaction sequence 2.
(8) trans-Hex-2-enoyl-CoA <=> Hexanoyl-CoA. trans-Hex-2-enoyl-CoA + NADPH + H+ <=> Hexanoyl-CoA + NADP+ (R06985, EC 1.3.1.38). Catalysed by mitochondrial enoyl-[acyl-carrier protein] reductase / trans-2-enoyl-CoA reductase: mecr, 135750069.
(9) Hexanoyl-CoA + Acetyl-CoA <=> 3-Oxooctanoyl-CoA. Reaction R04747 (acaa2, hadhb, acaa1), as in step 20 of reaction sequence 2.
(10) 3-Oxooctanoyl-CoA <=> (S)-3-Hydroxyoctanoyl-CoA. Reaction R04745 (hadh, ehhadh, hadhaa, hadhab), as in step 19 of reaction sequence 2.
(11) (S)-3-Hydroxyoctanoyl-CoA <=> trans-Oct-2-enoyl-CoA. Reaction R04746 (echs1, ehhadh, hadhaa, hadhab), as in step 18 of reaction sequence 2.
(12) trans-Oct-2-enoyl-CoA <=> Octanoyl-CoA. Octanoyl-CoA + NADP+ <=> trans-Oct-2-enoyl-CoA + NADPH + H+ (R03776, EC 1.3.1.38). Catalysed by mitochondrial enoyl-[acyl-carrier protein] reductase / trans-2-enoyl-CoA reductase: mecr, 135750069.
(13) Octanoyl-CoA + Acetyl-CoA <=> 3-Oxodecanoyl-CoA. Reaction R03778 (acaa2, hadhb, acaa1), as in step 16 of reaction sequence 2.
(14) 3-Oxodecanoyl-CoA <=> (S)-Hydroxydecanoyl-CoA. Reaction R04743 (hadh, ehhadh, hadhaa, hadhab), as in step 15 of reaction sequence 2.
(15) (S)-Hydroxydecanoyl-CoA <=> trans-Dec-2-enoyl-CoA. Reaction R04744 (echs1, ehhadh, hadhaa, hadhab), as in step 14 of reaction sequence 2.
(16) trans-Dec-2-enoyl-CoA <=> Decanoyl-CoA. Decanoyl-CoA + NADP+ <=> trans-Dec-2-enoyl-CoA + NADPH + H+ (R04753, EC 1.3.1.38). Catalysed by mitochondrial enoyl-[acyl-carrier protein] reductase / trans-2-enoyl-CoA reductase: mecr, 135750069.
(17) Decanoyl-CoA + Acetyl-CoA <=> 3-Oxododecanoyl-CoA. Reaction R04742 (acaa2, hadhb, acaa1), as in step 12 of reaction sequence 2.
(18) 3-Oxododecanoyl-CoA <=> (S)-3-Hydroxydodecanoyl-CoA. Reaction R04741 (hadh, ehhadh, hadhaa, hadhab), as in step 11 of reaction sequence 2.
(19) (S)-3-Hydroxydodecanoyl-CoA <=> 2-trans-Dodecenoyl-CoA. Reaction R04170 (echs1, ehhadh, hadhaa, hadhab), as in step 10 of reaction sequence 2.
(20) 2-trans-Dodecenoyl-CoA <=> Lauroyl-CoA. Lauroyl-CoA + NADP+ <=> 2-trans-Dodecenoyl-CoA + NADPH + H+ (R03856, EC 1.3.1.38). Catalysed by mitochondrial enoyl-[acyl-carrier protein] reductase / trans-2-enoyl-CoA reductase: mecr, 135750069.
(21) Lauroyl-CoA + Acetyl-CoA <=> 3-Oxotetradecanoyl-CoA. Reaction R03858 (acaa2, hadhb, acaa1), as in step 8 of reaction sequence 2.
(22) 3-Oxotetradecanoyl-CoA <=> (S)-3-Hydroxytetradecanoyl-CoA. Reaction R04739 (hadh, ehhadh, hadhaa, hadhab), as in step 7 of reaction sequence 2.
(23) (S)-3-Hydroxytetradecanoyl-CoA <=> trans-Tetradec-2-enoyl-CoA. Reaction R04740 (echs1, ehhadh, hadhaa, hadhab), as in step 6 of reaction sequence 2.
(24) trans-Tetradec-2-enoyl-CoA <=> Tetradecanoyl-CoA. Tetradecanoyl-CoA + NADP+ <=> trans-Tetradec-2-enoyl-CoA + NADPH + H+ (R03989, EC 1.3.1.38). Catalysed by mitochondrial enoyl-[acyl-carrier protein] reductase / trans-2-enoyl-CoA reductase: mecr, 135750069.
(25) Tetradecanoyl-CoA + Acetyl-CoA <=> 3-Oxopalmitoyl-CoA. Reaction R03991 (acaa2, hadhb, acaa1), as in step 4 of reaction sequence 2.
(26) 3-Oxopalmitoyl-CoA <=> (S)-3-Hydroxyhexadecanoyl-CoA. Reaction R04737 (hadh, ehhadh, hadhaa, hadhab), as in step 3 of reaction sequence 2.
(27) (S)-3-Hydroxyhexadecanoyl-CoA <=> trans-Hexadec-2-enoyl-CoA. Reaction R04738 (echs1, ehhadh, hadhaa, hadhab), as in step 2 of reaction sequence 2.
(28) trans-Hexadec-2-enoyl-CoA <=> Palmitoyl-CoA. Palmitoyl-CoA + NADP+ <=> trans-Hexadec-2-enoyl-CoA + NADPH + H+ (R01278, EC 1.3.1.38). Catalysed by mitochondrial enoyl-[acyl-carrier protein] reductase / trans-2-enoyl-CoA reductase: mecr, 135750069.

Reaction sequence 4:
(1) trans,trans-Farnesyl diphosphate <=> Presqualene diphosphate. 2 trans,trans-Farnesyl diphosphate <=> Diphosphate + Presqualene diphosphate (R00702, EC 2.5.1.21). Catalysed by farnesyl-diphosphate farnesyltransferase: fdft1 (135738419).
(2) Presqualene diphosphate <=> Squalene. Presqualene diphosphate + NADPH + H+ <=> Diphosphate + Squalene + NADP+ (R02872, EC 2.5.1.21). Catalysed by farnesyl-diphosphate farnesyltransferase: fdft1.
(3) Squalene <=> (S)-2,3-Epoxysqualene. Squalene + Oxygen + [Reduced NADPH---hemoprotein reductase] <=> (S)-2,3-Epoxysqualene + [Oxidized NADPH---hemoprotein reductase] + H2O (R02874, EC 1.14.14.17). Catalysed by squalene monooxygenase: sqlea (135789103).
(4) (S)-2,3-Epoxysqualene <=> Lanosterol (R03199, EC 5.4.99.7). Catalysed by lanosterol synthase: lss (135733453).
(5) Lanosterol <=> 4,4-Dimethyl-5alpha-cholesta-8,14,24-trien-3beta-ol. Lanosterol + 3 [Reduced NADPH---hemoprotein reductase] + 3 Oxygen <=> 4,4-Dimethyl-5alpha-cholesta-8,14,24-trien-3beta-ol + Formate + 3 [Oxidized NADPH---hemoprotein reductase] + 4 H2O (R05640, EC 1.14.14.154). Catalysed by sterol 14alpha-demethylase: cyp51a1 (135773974).
(6) 4,4-Dimethyl-5alpha-cholesta-8,14,24-trien-3beta-ol <=> 14-Demethyllanosterol. 14-Demethyllanosterol + NADP+ <=> 4,4-Dimethyl-5alpha-cholesta-8,14,24-trien-3beta-ol + NADPH + H+ (R05639, EC 1.3.1.70). Catalysed by Delta14-sterol reductase: tm7sf2 (135740192); Delta14-sterol reductase (lamin-B receptor): lbr (135749690).
(7) 14-Demethyllanosterol <=> 4alpha-Methylzymosterol-4-carboxylate. 14-Demethyllanosterol + 6 Ferrocytochrome b5 + 3 Oxygen + 6 H+ <=> 4alpha-Methylzymosterol-4-carboxylate + 6 Ferricytochrome b5 + 4 H2O (R07509, EC 1.14.18.9). Catalysed by methylsterol monooxygenase: msmo1 (135735944).
(8) 4alpha-Methylzymosterol-4-carboxylate <=> 3-Keto-4-methylzymosterol. 4alpha-Methylzymosterol-4-carboxylate + NADP+ <=> 3-Keto-4-methylzymosterol + NADPH + H+ + CO2 (R07494, EC 1.1.1.170). Catalysed by sterol-4alpha-carboxylate 3-dehydrogenase (decarboxylating): nsdhl (135731257).
(9) 3-Keto-4-methylzymosterol <=> 4alpha-Methylzymosterol. 3-Keto-4-methylzymosterol + NADPH + H+ <=> 4alpha-Methylzymosterol + NADP+ (R07495, EC 1.1.1.270). Catalysed by 17beta-estradiol 17-dehydrogenase / 3beta-hydroxysteroid 3-dehydrogenase: hsd17b7 (135746314).
(10) 4alpha-Methylzymosterol <=> 4alpha-Carboxy-5alpha-cholesta-8,24-dien-3beta-ol. 4alpha-Methylzymosterol + 6 Ferrocytochrome b5 + 3 Oxygen + 6 H+ <=> 4alpha-Carboxy-5alpha-cholesta-8,24-dien-3beta-ol + 6 Ferricytochrome b5 + 4 H2O (R12403, EC 1.14.18.9). Catalysed by methylsterol monooxygenase: msmo1.
(11) 4alpha-Carboxy-5alpha-cholesta-8,24-dien-3beta-ol <=> Zymosterone. 4alpha-Carboxy-5alpha-cholesta-8,24-dien-3beta-ol + NADP+ <=> Zymosterone + NADPH + H+ + CO2 (R12404, EC 1.1.1.170). Catalysed by sterol-4alpha-carboxylate 3-dehydrogenase (decarboxylating): nsdhl.
(12) Zymosterone <=> Zymosterol. Zymosterone + NADPH + H+ <=> Zymosterol + NADP+ (R12405, EC 1.1.1.270). Catalysed by 17beta-estradiol 17-dehydrogenase / 3beta-hydroxysteroid 3-dehydrogenase: hsd17b7.
(13) Zymosterol <=> 5alpha-Cholest-8-en-3beta-ol. Zymosterol + NADPH + H+ <=> 5alpha-Cholest-8-en-3beta-ol + NADP+ (R07498, EC 1.3.1.72). Catalysed by Delta24-sterol reductase: dhcr24 (135739047).
(14) 5alpha-Cholest-8-en-3beta-ol <=> Lathosterol. Lathosterol <=> 5alpha-Cholest-8-en-3beta-ol (R03353, EC 5.3.3.5). Catalysed by cholestenol Delta-isomerase: ebp (135775647).
(15) Lathosterol <=> 7-Dehydrocholesterol. Lathosterol + 2 Ferrocytochrome b5 + Oxygen + 2 H+ <=> 7-Dehydrocholesterol + 2 Ferricytochrome b5 + 2 H2O (R07215, EC 1.14.19.20). Catalysed by Delta7-sterol 5-desaturase: sc5d (135776319).
(16) 7-Dehydrocholesterol <=> Cholesterol. Cholesterol + NAD+ <=> 7-Dehydrocholesterol + NADH + H+ (R01451, EC 1.3.1.21). Catalysed by 7-dehydrocholesterol reductase: dhcr7 (135743753). Alternatively: Cholesterol + NADP+ <=> 7-Dehydrocholesterol + NADPH + H+ (R01456, EC 1.3.1.21). Catalysed by 7-dehydrocholesterol reductase: dhcr7.

Reaction sequence 5:
(1) Dolichyl phosphate <=> N-Acetyl-D-glucosaminyldiphosphodolichol. UDP-N-acetyl-alpha-D-glucosamine + Dolichyl phosphate <=> UMP + N-Acetyl-D-glucosaminyldiphosphodolichol (R05969, EC 2.7.8.15). Catalysed by UDP-N-acetylglucosamine--dolichyl-phosphate N-acetylglucosaminephosphotransferase: dpagt1 (135732265).
(2) N-Acetyl-D-glucosaminyldiphosphodolichol <=> N,N'-Chitobiosyldiphosphodolichol. UDP-N-acetyl-D-glucosamine + N-Acetyl-D-glucosaminyldiphosphodolichol <=> UDP + N,N'-Chitobiosyldiphosphodolichol (R05970, EC 2.4.1.141). Catalysed by beta-1,4-N-acetylglucosaminyltransferase: 135755471, alg13 (135776909); beta-1,4-N-acetylglucosaminyltransferase: alg14 (135740297).
(3) N,N'-Chitobiosyldiphosphodolichol <=> (GlcNAc)2 (Man)1 (PP-Dol)1. GDP-D-mannose + N,N'-Chitobiosyldiphosphodolichol <=> GDP + G00003 (R05972, EC 2.4.1.142). Catalysed by beta-1,4-mannosyltransferase: alg1 (135758956).
(4) (GlcNAc)2 (Man)1 (PP-Dol)1 <=> (GlcNAc)2 (Man)2 (PP-Dol)1. GDP-D-mannose + G00003 <=> GDP + G00004 (R05973, EC 2.4.1.132). Catalysed by alpha-1,3/alpha-1,6-mannosyltransferase: alg2 (135727614).
(5) (GlcNAc)2 (Man)2 (PP-Dol)1 <=> (GlcNAc)2 (Man)3 (PP-Dol)1. GDP-D-mannose + G00004 <=> GDP + G00005 (R06238, EC 2.4.1.257). Catalysed by alpha-1,3/alpha-1,6-mannosyltransferase: alg2.
(6) (GlcNAc)2 (Man)3 (PP-Dol)1 <=> (GlcNAc)2 (Man)4 (PP-Dol)1. G00005 + GDP-D-mannose <=> G10526 + GDP (R06127, EC 2.4.1.131). Catalysed by alpha-1,2-mannosyltransferase: alg11 (135747293).
(7) (GlcNAc)2 (Man)4 (PP-Dol)1 <=> (GlcNAc)2 (Man)5 (PP-Dol)1. G10526 + GDP-D-mannose <=> G00006 + GDP (R06128, EC 2.4.1.131). Catalysed by alpha-1,2-mannosyltransferase: alg11.
(8) (GlcNAc)2 (Man)5 (PP-Dol)1 <=> (GlcNAc)2 (Man)6 (PP-Dol)1. Dolichyl phosphate D-mannose + G00006 <=> Dolichyl phosphate + G10595 (R06258, EC 2.4.1.258). Catalysed by alpha-1,3-mannosyltransferase: alg3 (135744078).

Name of this pathway: Metabolic pathways - Paramisgurnus dabryanus (large-scale loach)
KEGG pathway pdab01100
Class: Pathway map
